One subsystem of Path2Models BMID000000142108, a genome-scale metabolic model of Bacteroides xylanisolvens XB1A: 6 reactions and 11 genes.
The model assigns no subsystems; reactions are grouped by the KEGG pathway of their KEGG reaction, so a group may be only a fragment of its pathway. Arrows are two-way because the pipeline did not curate directions.

1. L-glutamate 1-carboxy-lyase (4-aminobutanoate-forming), EC 4.1.1.15, 4.1.1.19
   H(+) + L-glutamate <-> CO(2) + 4-aminobutanoate  (intracellular)
   Genes: BXY_16740

2. pyruvate:pyruvate acetaldehydetransferase (decarboxylating), EC 2.2.1.6, 4.1.3.18
   H(+) + 2 pyruvate <-> CO(2) + 2-acetyllactate  (intracellular)
   Genes: BXY_12250 or BXY_12260

3. pyruvate:ferredoxin 2-oxidoreductase (CoA-acetylating), EC 1.2.7.-, 1.2.7.1
   H(+) + CO(2) + reduced ferredoxin + acetyl-CoA(4-) <-> CoA + oxidized ferredoxin + pyruvate  (intracellular)
   Genes: BXY_15190 or BXY_23280 or BXY_40630 or BXY_14220

4. Acetyl-CoA:formate C-acetyltransferase, EC 1.97.1.4, 2.3.1.54
   CoA + pyruvate <-> acetyl-CoA(4-) + formate  (intracellular)
   Genes: BXY_40630 or BXY_15190 or BXY_23280

5. ATP:butanoate 1-phosphotransferase, EC 2.7.2.7
   ATP + butyrate <-> butanoyl phosphate(2-) + ADP  (intracellular)
   Genes: BXY_16850

6. Succinate:ubiquinone oxidoreductase, EC 1.3.5.1
   succinate(2-) + Ubiquinone <-> Ubiquinol + fumarate(2-)  (intracellular)
   Genes: BXY_21320 or BXY_21330 or BXY_21340

Genes: BXY_16740, BXY_12250, BXY_12260, BXY_40630, BXY_15190, BXY_23280, BXY_16850, BXY_14220, BXY_21320, BXY_21330, BXY_21340

Subsystem: Butanoate metabolism